AGORA2 Acinetobacter baumannii AB 2009 04 02 7: Vitamin B2 metabolism
Organism: Acinetobacter baumannii AB 2009 04 02 7
13 reactions and 12 genes.

- D-ribulose 5-phosphate(2-) => 3,4-dihydroxy-2-butanone 4-phosphate + Formate + H+ in the cytosol. 3,4-Dihydroxy-2-butanone-4-phosphate synthase (EC 4.1.99.12), encoded by 1221264.3."178_6.peg or 1221264.3.2497_6".peg.
- 4-(1-D-Ribitylamino)-5-aminouracil + 3,4-dihydroxy-2-butanone 4-phosphate => 6,7-Dimethyl-8-(1-D-ribityl)lumazine + 2 H2O + phosphate in the cytosol. riboflavin synthase (EC 2.5.1.9), encoded by 1221264.3.179_8.peg.
- 2 6,7-Dimethyl-8-(1-D-ribityl)lumazine => 4-(1-D-Ribitylamino)-5-aminouracil + Riboflavin in the cytosol. riboflavin synthase (EC 2.5.1.9), encoded by 1221264.3.3614_10.peg.
- ATP + Riboflavin => ADP + FMN + H+ in the cytosol. Riboflavin Kinase (EC 2.7.1.26), encoded by 1221264.3.1508_17_19.peg.
- ATP + FMN + H+ => FAD + Diphosphate in the cytosol. FMN Adenylyltransferase (EC 2.7.7.2), encoded by 1221264.3.1508_17_19.peg.
- FMN + H+ + NADH => Reduced FMN + NAD+ in the cytosol. FMN reductase (EC 1.5.1.29), encoded by B760_RS0100405.
- 2,5-Diamino-6-(ribosylamino)-4-(3H)-pyrimidinone 5-phosphate + H2O + H+ => 5-Amino-6-(5-phosphoribosylamino)uracil + Ammonium in the cytosol. diaminohydroxyphosphoribosylaminopryrimidine deaminase (25drapp) (EC 3.5.4.26), encoded by 1221264.3.3612_2_5.peg.
- 5-Amino-6-(5-phosphoribosylamino)uracil + H+ + NADPH => 5-Amino-6-(5-phosphoribitylamino)uracil + NADP+ in the cytosol. 5-amino-6-(5-phosphoribosylamino)uracil reductase (EC 1.1.1.193), encoded by 1221264.3.3612_2_5.peg.
- 5-Amino-6-(5-phosphoribitylamino)uracil + H2O => 4-(1-D-Ribitylamino)-5-aminouracil + phosphate in the cytosol. pyrimidine phosphatase (EC 3.1.3.-), no gene assigned.
- GTP + 3 H2O => 2,5-Diamino-6-hydroxy-4-(5-phosphoribosylamino)-pyrimidine + Formate + 2 H+ + Diphosphate in the cytosol. GTP cyclohydrolase II (EC 3.5.4.25), encoded by 1221264.3."178_6.peg or 1221264.3.872".peg.
- 2,5-Diamino-6-hydroxy-4-(5-phosphoribosylamino)-pyrimidine + H2O + H+ => 5-Amino-6-(5-phosphoribosylamino)uracil + Ammonium in the cytosol. diaminohydroxyphosphoribosylaminopyrimidine deaminase (EC 3.5.4.26), encoded by B760_RS0118805 and B760_RS0118805.
- ATP + GTP => AMP + Guanosine 3-diphosphate 5-triphosphate + H+ in the cytosol. GTP diphosphokinase (EC 2.7.6.5), encoded by B760_RS0115190 or B760_RS0114775.
- H2O + NMN => phosphate + N-Ribosylnicotinamide in the cytosol. 5-Nucleotidase (dTMP) (EC 3.1.3.35, 3.1.3.5, 3.1.3.89), encoded by B760_RS0116325.